# Acarbose and validamycin biosynthesis - Ruegeria sp. TM1040
KEGG pathway sit00525
Organism: Ruegeria sp. TM1040 (Prokaryotes > Bacteria > Alphaproteobacteria > Ruegeria)
Derived from the reference map by orthology, which does not show that the pathway is active here.
Class: Metabolism > Biosynthesis of other secondary metabolites

Reactions
- D-Glucose 1-phosphate => dTDP-glucose. dTTP + D-Glucose 1-phosphate <=> Diphosphate + dTDP-glucose (R02328, EC 2.7.7.24). Catalysed by glucose-1-phosphate thymidylyltransferase: TM1040_3859.
- dTDP-glucose => dTDP-4-oxo-6-deoxy-D-glucose. dTDP-glucose <=> dTDP-4-oxo-6-deoxy-D-glucose + H2O (R06513, EC 4.2.1.46). Catalysed by dTDP-glucose 4,6-dehydratase: TM1040_3861.

Compounds on the reference map, across all species
D-Glucose 1-phosphate; dTDP-glucose; dTDP-4-amino-4,6-dideoxy-D-glucose; Acarbose; dTDP-4-oxo-6-deoxy-D-glucose; Validamycin A; 2-epi-5-epi-Valiolone; 2-epi-5-epi-Valiolone 7-phosphate; 5-epi-Valiolone 7-phosphate; 5-epi-Valiolone; 2-Keto-5-epi-valiolone; Valienone; Valienone 7-phosphate; Salbostatin; Cetoniacytone A; Validoxylamine A; alpha-D-Sedoheptulopyranose 7-phosphate; Acarbose 7IV-phosphate; 5-epi-Valiolol 7-phosphate; 1-epi-Valienol 7-phosphate; 1,7-Diphospho-1-epi-valienol; NDP-1-epi-valienol 7-phosphate; dTDP-acarviose-7-phosphate; 1-epi-Valienol 1-phosphate; NDP-1-epi-valienol; Salbostatin 6'-phosphate; Validamine 7-phosphate; Validone 7-phosphate; Validoxylamine A 7'-phosphate; 2-Amino-5-epi-valiolone; 2-Aminovalienone; Cetoniacytone B; Validamycin B; Valienol 1-phosphate; GDP-valienol; Valienol 7-phosphate

Related pathways
- Pentose phosphate pathway; Amino sugar and nucleotide sugar metabolism
